B_wexlerae (DriesClose/Validation-PaRMMoSaHN): guanosine nucleotides degradation II
Organism: an organism or community that the file does not name
30 reactions and 9 genes.

reaction | equation | compartment | EC | gene rule | PMID
Adenosine 5'-monophosphate phosphohydrolase | H2O + AMP → Phosphate + Adenosine | cytosol | 3.1.3.5 | KMAKEL_13225 | -
Adenosine ribohydrolase | H2O + Adenosine → Adenine + D-Ribose | cytosol | 3.2.2.1 | KMAKEL_05035 | -
Xanthosine ribohydrolase | H2O + Xanthosine ⇌ D-Ribose + XAN | cytosol | 3.2.2.1 | KMAKEL_05035 | -
N-D-ribosylpurine ribohydrolase | H2O + Nebularine ⇌ D-Ribose + Purine | cytosol | 3.2.2.1 | KMAKEL_05035 | -
N-D-ribosylpurine ribohydrolase | H2O + Nebularine ⇌ Purine + beta-D-Ribofuranose | cytosol | 3.2.2.1 | KMAKEL_05035 | -
Adenosine ribohydrolase | H2O + Adenosine ⇌ Adenine + beta-D-Ribofuranose | cytosol | 3.2.2.1 | KMAKEL_05035 | -
Guanosine ribohydrolase | H2O + Guanosine ⇌ Guanine + beta-D-Ribofuranose | cytosol | 3.2.2.1 | KMAKEL_05035 | -
Guanine aminohydrolase | H2O + H+ + Guanine → NH3 + XAN | cytosol | 3.5.4.3 | KMAKEL_05615 | -
hypoxanthine:NAD+ oxidoreductase | H2O + NAD + HYXN ⇌ H+ + NADH + XAN | cytosol | 1.17.1.4, 1.1.1.204 | (KMAKEL_06070 or KMAKEL_18490 or KMAKEL_18905 or KMAKEL_18915 or KMAKEL_18925) and KMAKEL_18920 | -
xanthine:NAD+ oxidoreductase | H2O + NAD + XAN ⇌ H+ + NADH + Urate | cytosol | 1.17.1.4, 1.1.1.204 | (KMAKEL_06070 or KMAKEL_18490 or KMAKEL_18905 or KMAKEL_18915) and KMAKEL_18920 and KMAKEL_18925 | -
Xanthosine ribohydrolase | H2O + Xanthosine ⇌ XAN + beta-D-Ribofuranose | cytosol | 3.2.2.1 | KMAKEL_05035 | -
Inosine ribohydrolase | H2O + Inosine ⇌ HYXN + beta-D-Ribofuranose | cytosol | 3.2.2.1 | KMAKEL_05035 | -
Cytidine-5'-monophosphate phosphohydrolase | H2O + CMP → Phosphate + Cytidine | cytosol | 3.1.3.5 | KMAKEL_13225 | -
Uridine 5'-monophosphate phosphohydrolase | H2O + UMP → Phosphate + Uridine | cytosol | 3.1.3.5 | KMAKEL_13225 | -
Inosine 5'-monophosphate phosphohydrolase | H2O + IMP → Phosphate + Inosine | cytosol | 3.1.3.5 | KMAKEL_13225 | -
Inosine ribohydrolase | H2O + Inosine → D-Ribose + HYXN | cytosol | 3.2.2.1 | KMAKEL_05035 | -
Guanosine 5'-monophosphate phosphohydrolase | H2O + GMP → Phosphate + Guanosine | cytosol | 3.1.3.5 | KMAKEL_13225 | -
Guanosine ribohydrolase | H2O + Guanosine → D-Ribose + Guanine | cytosol | 3.2.2.1 | KMAKEL_05035 | -
Thymidylate 5'-phosphohydrolase | H2O + dTMP → Phosphate + Thymidine | cytosol | 3.1.3.5 | KMAKEL_13225 | -
2'-Deoxycytidine 5'-monophosphate phosphohydrolase | H2O + dCMP → Phosphate + Deoxycytidine | cytosol | 3.1.3.5 | KMAKEL_13225 | -
2'-Deoxyguanosine 5'-monophosphate phosphohydrolase | H2O + dGMP → Phosphate + Deoxyguanosine | cytosol | 3.1.3.5 | KMAKEL_13225 | -
2'-Deoxyadenosine 5'-monophosphate phosphohydrolase | H2O + dAMP → Phosphate + Deoxyadenosine | cytosol | 3.1.3.5 | KMAKEL_13225 | -
2'-Deoxyuridine 5'-monophosphate phosphohydrolase | H2O + dUMP → Phosphate + Deoxyuridine | cytosol | 3.1.3.5 | KMAKEL_13225 | -
Nicotinamide ribonucleotide phosphohydrolase | H2O + Nicotinamide ribonucleotide → Phosphate + N-Ribosylnicotinamide | cytosol | 3.1.3.5 | KMAKEL_13225 | -
N-Ribosylnicotinamide ribohydrolase | H2O + N-Ribosylnicotinamide → H+ + D-Ribose + Nicotinamide | cytosol | 3.2.2.1 | KMAKEL_05035 | -
N-ribosylnicotinamide ribohydrolase | H2O + N-Ribosylnicotinamide → H+ + Nicotinamide + beta-D-Ribofuranose | cytosol | 3.2.2.1 | KMAKEL_05035 | -
Xanthosine 5'-phosphate phosphohydrolase | H2O + XMP → Phosphate + Xanthosine | cytosol | 3.1.3.5 | KMAKEL_13225 | -
Nicotinate D-ribonucleotide phosphohydrolase | H2O + Nicotinate ribonucleotide → Phosphate + Nicotinate D-ribonucleoside | cytosol | 3.1.3.5 | KMAKEL_13225 | -
5'-ribonucleotide phosphohydrolase | H2O + 5'-Ribonucleotide → Phosphate + H+ + Ribonucleoside | cytosol | 3.1.3.5 | KMAKEL_13225 | -
5'-nucleotidase (dIMP) | H2O + dIMP → Phosphate + Deoxyinosine | cytosol | 3.1.3.5 | KMAKEL_13225 | -

Genes: KMAKEL_13225, KMAKEL_05035, KMAKEL_05615, KMAKEL_06070, KMAKEL_18490, KMAKEL_18905, KMAKEL_18915, KMAKEL_18925, KMAKEL_18920